One subsystem of KBase model GCF_000815065.1, a genome-scale metabolic model of Mesomycoplasma flocculare ATCC 27399: 3 reactions.
The model file names no subsystems; reactions are grouped by the subsystem or pathway that their identifiers have in BiGG, VMH, KEGG or MetaCyc, so a group may be only a fragment of its pathway.

- L-Malate => H2O + Fumarate in the cytosol. (S)-malate hydro-lyase (fumarate-forming) (EC 4.2.1.2), no gene assigned. KEGG R01082.
- NAD + Isocitrate => NADH + CO2 + 2-Oxoglutarate in the cytosol. Isocitrate:NAD+ oxidoreductase (decarboxylating) (EC 1.1.1.286, 1.1.1.41), no gene assigned. KEGG R00709.
- ATP + Pyruvate + H2CO3 => ADP + Phosphate + Oxaloacetate + H+ in the cytosol. Pyruvate:carbon-dioxide ligase (ADP-forming) (EC 6.4.1.1), no gene assigned. KEGG R00344.

Subsystem: Citrate cycle (TCA cycle)